# Cysteine and methionine metabolism - Halomonas sp. M1
KEGG pathway hamz00270
Organism: Halomonas sp. M1 (Prokaryotes > Bacteria > other Gammaproteobacteria > Halomonas)
Projected from a reference pathway through KEGG orthologs, so not all of it need apply to this organism.
Only part of this genome's gene assignments is listed here.
Class: Metabolism > Amino acid metabolism

Methionine salvage pathway (module M00034, partly present)
1. L-Methionine => S-Adenosyl-L-methionine. Orthophosphate + Diphosphate + S-Adenosyl-L-methionine <=> ATP + L-Methionine + H2O (R00177, EC 2.5.1.6). Catalysed by S-adenosylmethionine synthetase: metK (P8S55_11620).
2. S-Adenosyl-L-methionine => S-Adenosylmethioninamine. S-Adenosyl-L-methionine + H+ <=> S-Adenosylmethioninamine + CO2 (R00178, EC 4.1.1.50). Catalysed by S-adenosylmethionine decarboxylase: speD (P8S55_15475).
3. S-Adenosylmethioninamine => 5'-Methylthioadenosine. S-Adenosylmethioninamine + Putrescine <=> 5'-Methylthioadenosine + Spermidine (R01920, EC 2.5.1.16). Catalysed by spermidine synthase: speE (P8S55_10350).
4. 5'-Methylthioadenosine => 5-Methylthio-D-ribose. 5'-Methylthioadenosine + H2O <=> Adenine + 5-Methylthio-D-ribose (R01401, EC 3.2.2.9). Catalysed by adenosylhomocysteine nucleosidase: mtnN (P8S55_02340).
5. 5-Methylthio-D-ribose => S-Methyl-5-thio-D-ribose 1-phosphate. ATP + 5-Methylthio-D-ribose <=> ADP + S-Methyl-5-thio-D-ribose 1-phosphate (R04143, EC 2.7.1.100). Catalysed by 5-methylthioribose kinase: mtnK (P8S55_08800).
  Alternative to steps 4-5: 5'-Methylthioadenosine => S-Methyl-5-thio-D-ribose 1-phosphate. 5'-Methylthioadenosine + Orthophosphate <=> Adenine + S-Methyl-5-thio-D-ribose 1-phosphate (R01402, EC 2.4.2.28). Catalysed by purine-nucleoside/S-methyl-5'-thioadenosine phosphorylase / adenosine deaminase: pgeF (P8S55_13255).
6. S-Methyl-5-thio-D-ribose 1-phosphate <=> S-Methyl-5-thio-D-ribulose 1-phosphate (R04420, EC 5.3.1.23). Catalysed by methylthioribose-1-phosphate isomerase: mtnA (P8S55_08780).
7. S-Methyl-5-thio-D-ribulose 1-phosphate => 2,3-Diketo-5-methylthiopentyl-1-phosphate. S-Methyl-5-thio-D-ribulose 1-phosphate <=> 2,3-Diketo-5-methylthiopentyl-1-phosphate + H2O (R07392, EC 4.2.1.109). Catalysed by methylthioribulose-1-phosphate dehydratase: mtnB (P8S55_08785).
8. 2,3-Diketo-5-methylthiopentyl-1-phosphate => 2-Hydroxy-3-keto-5-methylthiopentenyl-1-phosphate. Reaction R07393.
9. 2-Hydroxy-3-keto-5-methylthiopentenyl-1-phosphate => 1,2-Dihydroxy-5-(methylthio)pent-1-en-3-one. Reaction R07394.
  Alternative to steps 8-9: 2,3-Diketo-5-methylthiopentyl-1-phosphate => 1,2-Dihydroxy-5-(methylthio)pent-1-en-3-one. 2,3-Diketo-5-methylthiopentyl-1-phosphate + H2O <=> 1,2-Dihydroxy-5-(methylthio)pent-1-en-3-one + Orthophosphate (R07395, EC 3.1.3.77). Catalysed by enolase-phosphatase E1: mtnC (P8S55_08790).
10. 1,2-Dihydroxy-5-(methylthio)pent-1-en-3-one => 4-Methylthio-2-oxobutanoic acid. Reaction R07364.
11. 4-Methylthio-2-oxobutanoic acid => L-Methionine. Reaction R07396 or R12507.

Further reactions
  4-Phospho-L-aspartate => L-Aspartate 4-semialdehyde. L-Aspartate 4-semialdehyde + Orthophosphate + NADP+ <=> 4-Phospho-L-aspartate + NADPH + H+ (R02291, EC 1.2.1.11). Catalysed by aspartate-semialdehyde dehydrogenase: asd (P8S55_00980).
  L-Homoserine <=> O-Succinyl-L-homoserine. Succinyl-CoA + L-Homoserine <=> CoA + O-Succinyl-L-homoserine (R01777, EC 2.3.1.46). Catalysed by homoserine O-acetyltransferase/O-succinyltransferase: P8S55_08610.
  L-Homocysteine => L-Methionine. 5-Methyltetrahydrofolate + L-Homocysteine <=> Tetrahydrofolate + L-Methionine (R00946, EC 2.1.1.13). Catalysed by 5-methyltetrahydrofolate--homocysteine methyltransferase: metH (P8S55_02040).
  S-Adenosyl-L-homocysteine => S-Ribosyl-L-homocysteine. S-Adenosyl-L-homocysteine + H2O <=> S-Ribosyl-L-homocysteine + Adenine (R00194, EC 3.2.2.9). Catalysed by adenosylhomocysteine nucleosidase: mtnN.
  S-Adenosyl-L-methionine => S-Adenosyl-L-homocysteine. S-Adenosyl-L-methionine + DNA cytosine <=> S-Adenosyl-L-homocysteine + 5-Methylcytosine in DNA (R04858, EC 2.1.1.37). Catalysed by DNA (cytosine-5)-methyltransferase 1: dcm (P8S55_15705).
  L-Serine <=> O-Acetyl-L-serine. L-Serine + Acetyl-CoA <=> O-Acetyl-L-serine + CoA (R00586, EC 2.3.1.30). Catalysed by serine O-acetyltransferase: cysE (P8S55_14555).
  L-Homoserine => O-Acetyl-L-homoserine. Acetyl-CoA + L-Homoserine <=> CoA + O-Acetyl-L-homoserine (R01776, EC 2.3.1.31). Catalysed by homoserine O-acetyltransferase/O-succinyltransferase: P8S55_08610.
  2-Oxobutanoate <=> (S)-2-Aminobutanoate. (S)-2-Aminobutanoate + 2-Oxoglutarate <=> 2-Oxobutanoate + L-Glutamate (R10991, EC 2.6.1.42). Catalysed by branched-chain amino acid aminotransferase: P8S55_14210.
  (S)-2-Aminobutanoate => gamma-L-Glutamyl-L-2-aminobutyrate. ATP + L-Glutamate + (S)-2-Aminobutanoate <=> ADP + Orthophosphate + gamma-L-Glutamyl-L-2-aminobutyrate (R10993, EC 6.3.2.2). Catalysed by glutamate---cysteine ligase: gshA (P8S55_16790).
  Mercaptopyruvate => Pyruvate. Mercaptopyruvate + Thioredoxin <=> Hydrogen sulfide + Pyruvate + Thioredoxin disulfide (R03105, EC 2.8.1.2). Catalysed by thiosulfate/3-mercaptopyruvate sulfurtransferase: P8S55_04360.
  O-Phospho-L-serine <=> 3-Phosphonooxypyruvate. O-Phospho-L-serine + 2-Oxoglutarate <=> 3-Phosphonooxypyruvate + L-Glutamate (R04173, EC 2.6.1.52). Catalysed by phosphoserine aminotransferase: serC (P8S55_02545).
  3-Phosphonooxypyruvate <=> 3-Phospho-D-glycerate. 3-Phospho-D-glycerate + NAD+ <=> 3-Phosphonooxypyruvate + NADH + H+ (R01513, EC 1.1.1.95). Catalysed by D-3-phosphoglycerate dehydrogenase / 2-oxoglutarate reductase: serA (P8S55_10285).
  O-Acetyl-L-serine => S-Sulfo-L-cysteine. O-Acetyl-L-serine + Thiosulfate <=> S-Sulfo-L-cysteine + Acetate (R03132, EC 2.5.1.144). Catalysed by S-sulfo-L-cysteine synthase (O-acetyl-L-serine-dependent): cysM (P8S55_03565).
